1163742.3 (emmamglass/PATHGENN): Ubiquinone and other terpenoid-quinone biosynthesis
Organism: Helicobacter pylori PeCan18
18 reactions and 13 genes.
The model file names no subsystems; reactions are grouped by the subsystem or pathway that their identifiers have in BiGG, VMH, KEGG or MetaCyc, so a group may be only a fragment of its pathway.
Gene identifiers with a prefix, such as hca:HPPC18_03175, appear to be sequence matches in KEGG and can belong to other species.

- Dehypoxanthine futalosine -> Cyclic de-hypoxanthine futalosine + 2 H+ in the cytosol. R08588 (EC 1.21.-.-), encoded by hca:HPPC18_03175 or saf:SULAZ_1656.
- 2-Octaprenyl-3-methyl-5-hydroxy-6-methoxy-1,4-benzoquinone + S-Adenosyl-L-methionine <-> Ubiquinone-8 + S-Adenosyl-homocysteine + 3 H+ in the cytosol. R05614 (EC 2.1.1.64), encoded by tig:THII_0670.
- 2-Octaprenyl-6-hydroxyphenol + S-Adenosyl-L-methionine <-> 2-Octaprenyl-6-methoxyphenol + S-Adenosyl-homocysteine + H+ in the cytosol. S-Adenosyl-L-Methionine:3-(All-Trans-Octaprenyl)Benzene-1,2-Diol 2-O-Methyltransferase (EC 2.1.1.222), encoded by tig:THII_0670.
- 3-Polyprenylcatechol + S-Adenosyl-L-methionine <-> 2-Polyprenyl-6-methoxyphenol + S-Adenosyl-homocysteine + H+ in the cytosol. S-Adenosyl-L-Methionine:3-Polyprenylcatechol 1-O-Methyltransferase; (EC 2.1.1.-, 2.1.1.222), encoded by tig:THII_0670.
- 2-Polyprenyl-3-methyl-5-hydroxy-6-methoxy-1,4-benzoquinone + S-Adenosyl-L-methionine <-> Q + S-Adenosyl-homocysteine in the cytosol. R08781 (EC 2.1.1.114, 2.1.1.64), encoded by tig:THII_0670.
- 2-Polyprenyl-6-methoxy-1,4-benzoquinone + S-Adenosyl-L-methionine <-> 2-Polyprenyl-3-methyl-6-methoxy-1,4-benzoquinone + S-Adenosyl-homocysteine + H+ in the cytosol. R08774 (EC 2.1.1.201), encoded by ccha:ELD05_13145 or hca:HPPC18_07180.
- 2dmmq7 + S-Adenosyl-L-methionine <-> mql7 + S-Adenosyl-homocysteine + H+ in the cytosol. S-Adenosyl-L-Methione:Demethylmenaquinone Methyltransferase (EC 2.1.1.163), encoded by ccha:ELD05_13145 or hca:HPPC18_07180.
- Demethylmenaquinol + S-Adenosyl-L-methionine <-> Menaquinol + S-Adenosyl-homocysteine + H+ in the cytosol. S-adenosyl-L-methione:demethylmenaquinol methyltransferase (EC 2.1.1.163), encoded by ccha:ELD05_13145 or hca:HPPC18_07180.
- NADH + H+ + mql7 <-> NAD + Menaquinol in the cytosol. Nadh:Menaquinone Oxidoreductase (EC 1.6.5.2), encoded by nfl:COO91_09406.
- 2-Octaprenyl-6-methoxy-1,4-benzoquinone + S-Adenosyl-L-methionine -> 2-Octaprenyl-3-methyl-6-methoxy-1,4-benzoquinone + S-Adenosyl-homocysteine + H+ in the cytosol. rxn03397_c (EC 2.1.1.201), encoded by ccha:ELD05_13145 or hca:HPPC18_07180.
- Demethylphylloquinone + S-Adenosyl-L-methionine -> Vitamin K1 + S-Adenosyl-homocysteine + H+ in the cytosol. rxn04674 (EC 2.1.1.163), encoded by ccha:ELD05_13145 or hca:HPPC18_07180.
- L-Tyrosine + 2-Oxoglutarate <-> p-hydroxyphenylpyruvate + L-Glutamate in the cytosol. Tyrosine Transaminase (EC 2.6.1.1, 2.6.1.5, 2.6.1.57), encoded by hca:HPPC18_03260 or mdv:C5Q96_00430.
- 2-Polyprenylphenol + CO2 <-> 4-Hydroxy-3-polyprenylbenzoate + H+ in the cytosol. 4-hydroxy-3-polyprenylbenzoate carboxy-lyase (EC 4.1.1.-), encoded by hca:HPPC18_07215 or hca:HPPC18_05225.
- Polyprenyl diphosphate + 4-Hydroxybenzoate <-> PPi + H+ + 4-Hydroxy-3-polyprenylbenzoate in the cytosol. Polyisopentenylpyrolinate:4-hydroxybenzoate nonaprenyltransferase (EC 2.5.1.-, 2.5.1.39), encoded by hca:HPPC18_06800.
- delta-Tocopherol + S-Adenosyl-L-methionine -> beta-Tocopherol + S-Adenosyl-homocysteine + H+ in the cytosol. RXN-2562 (EC 2.1.1.95), encoded by mpro:BJP34_07905.
- gamma-Tocopherol + S-Adenosyl-L-methionine -> Vitamin E + S-Adenosyl-homocysteine + H+ in the cytosol. S-adenosyl-L-methionine:gamma-tocopherol 5-O-methyltransferase (EC 2.1.1.95), encoded by mpro:BJP34_07905.
- 4-Hydroxybenzoyl-CoA + H2O -> CoA + H+ + 4-Hydroxybenzoate in the cytosol. 4-Hydroxybenzoyl-CoA hydrolase (EC 3.1.2.23), encoded by ebh:BSEPE_1076.
- 4-Hydroxybenzoate + Farnesylfarnesylgeraniol -> 3-Octaprenyl-4-hydroxybenzoate + PPi + H+ in the cytosol. All-Trans-Octaprenyl-Diphosphate:4-Hydroxybenzoate 3-Octaprenyltransferase (EC 2.5.1.-, 2.5.1.39), encoded by hca:HPPC18_06800.